Microbial metabolism in diverse environments - Candidatus Mycoplasma mahonii
KEGG pathway mmah01120
Organism: Candidatus Mycoplasma mahonii (Prokaryotes > Bacteria > Mycoplasmatota > Mycoplasma)
Genes are placed on KEGG's reference pathway by orthology. The organism may not use every step.
Only part of this genome's gene assignments is listed here.
Class: Pathway map

## Formaldehyde assimilation, ribulose monophosphate pathway (module M00345, partly present)
1. D-Ribulose 5-phosphate + Formaldehyde <=> D-arabino-Hex-3-ulose 6-phosphate. Reaction R05338.
2. D-arabino-Hex-3-ulose 6-phosphate <=> D-Fructose 6-phosphate. Reaction R05339.
3. D-Fructose 6-phosphate <=> D-Fructose 1,6-bisphosphate. ATP + D-Fructose 6-phosphate <=> ADP + D-Fructose 1,6-bisphosphate (R00756, EC 2.7.1.11). Catalysed by 6-phosphofructokinase 1: pfkA (O3I44_00590).
4. D-Fructose 1,6-bisphosphate <=> D-Glyceraldehyde 3-phosphate. D-Fructose 1,6-bisphosphate <=> Glycerone phosphate + D-Glyceraldehyde 3-phosphate (R01068, EC 4.1.2.13). Catalysed by fructose-bisphosphate aldolase, class II: fba (O3I44_00015).

## Further reactions
3-Phospho-D-glyceroyl phosphate <=> D-Glyceraldehyde 3-phosphate. D-Glyceraldehyde 3-phosphate + Orthophosphate + NAD+ <=> 3-Phospho-D-glyceroyl phosphate + NADH + H+ (R01061, EC 1.2.1.12). Catalysed by glyceraldehyde 3-phosphate dehydrogenase (phosphorylating): gap (O3I44_01335).
D-Glyceraldehyde 3-phosphate <=> Glycerone phosphate (R01015, EC 5.3.1.1). Catalysed by triosephosphate isomerase (TIM): tpiA (O3I44_03030).
D-Erythrose 4-phosphate + Glycerone phosphate <=> Sedoheptulose 1,7-bisphosphate. Sedoheptulose 1,7-bisphosphate <=> Glycerone phosphate + D-Erythrose 4-phosphate (R01829, EC 4.1.2.13). Catalysed by fructose-bisphosphate aldolase, class II: fba.
Pyruvate <=> Phosphoenolpyruvate. ATP + Pyruvate <=> ADP + Phosphoenolpyruvate (R00200, EC 2.7.1.40). Catalysed by pyruvate kinase: pyk (O3I44_00595).
Pyruvate <=> Acetyl-CoA. Pyruvate + CoA + NAD+ <=> Acetyl-CoA + CO2 + NADH + H+ (R00209, EC 1.2.1.104). Catalysed by pyruvate dehydrogenase E1 component subunit alpha: pdhA (O3I44_03610); dihydrolipoyl dehydrogenase: lpdA (O3I44_00005); pyruvate dehydrogenase E2 component (dihydrolipoyllysine-residue acetyltransferase): O3I44_03620.
2-Oxoglutarate <=> Succinyl-CoA. 2-Oxoglutarate + CoA + NAD+ <=> Succinyl-CoA + CO2 + NADH + H+ (R08549, EC 1.2.1.105). Catalysed by dihydrolipoyl dehydrogenase: lpdA.
L-Glutamate <=> L-Glutamyl-tRNA(Glu). tRNA(Glu) + L-Glutamate + ATP <=> L-Glutamyl-tRNA(Glu) + Diphosphate + AMP (R05578, EC 6.1.1.17). Catalysed by glutamyl-tRNA synthetase: gltX (O3I44_00195).
2-Phospho-D-glycerate <=> 3-Phospho-D-glycerate (R01518, EC 5.4.2.12). Catalysed by 2,3-bisphosphoglycerate-independent phosphoglycerate mutase: gpmI (O3I44_03025).
D-Fructose 1-phosphate <=> Glycerone phosphate. D-Fructose 1-phosphate <=> Glycerone phosphate + D-Glyceraldehyde (R02568, EC 4.1.2.13). Catalysed by fructose-bisphosphate aldolase, class II: fba.
beta-D-Glucose <=> beta-D-Glucose 6-phosphate. ATP + beta-D-Glucose <=> ADP + beta-D-Glucose 6-phosphate (R01600, EC 2.7.1.2). Catalysed by glucokinase: O3I44_00520.
alpha-D-Glucose <=> alpha-D-Glucose 6-phosphate. ATP + alpha-D-Glucose <=> ADP + alpha-D-Glucose 6-phosphate (R01786, EC 2.7.1.2). Catalysed by glucokinase: O3I44_00520.
D-Glucose 1-phosphate <=> alpha-D-Glucose 6-phosphate (R00959, EC 5.4.2.2). Catalysed by phosphoglucomutase: O3I44_00775.
